One subsystem of Core_model_1_0_0_alpha (Subasree514/Flux_Simulations), a genome-scale metabolic model of an organism or community that the file does not name: 5 reactions.

reaction | equation | compartment | EC | gene rule | PMID
ADENYLOSUCCINATE-SYNTHASE-RXN:adenylosuccinate synthetase | GTP + L-ASPARTATE + IMP -> GDP + 2 H+ + Pi + Adenylosuccinate | plastid | 6.3.4.4 | - | -
AMPSYN-RXN:Adenylosuccinate lyase | Adenylosuccinate -> Fumarate + AMP | plastid | 4.3.2.2 | - | -
ADENYL-KIN-RXN:Adenylate kinase | ATP + AMP <-> 2 ADP | cytoplasm | 2.7.4.3 | - | -
ADENYL-KIN-RXN:Adenylate kinase | AMP + ATP <-> 2 ADP | mitochondrion | 2.7.4.3 | - | -
ADENYL-KIN-RXN:Adenylate kinase | ATP + AMP <-> 2 ADP | plastid | 2.7.4.3 | - | -

Subsystem: adenosine ribonucleotides de novo biosynthesis